One subsystem of 1089544.3 (emmamglass/ProbioticsAndWomensHealth), a genome-scale metabolic model of Amycolatopsis benzoatilytica AK 16/65: 25 reactions and 75 genes.
The model file names no subsystems; reactions are grouped by the subsystem or pathway that their identifiers have in BiGG, VMH, KEGG or MetaCyc, so a group may be only a fragment of its pathway.
Gene identifiers with a prefix, such as plq:AA042_17045, appear to be sequence matches in KEGG and can belong to other species.

1. 4-Hydroxybenzoyl-CoA hydrolase, EC 3.1.2.23
   4-Hydroxybenzoyl-CoA + H2O -> 4-Hydroxybenzoate + CoA + H+  (cytosol)
   Genes: plq:AA042_17045 or pfc:PflA506_4221

2. All-Trans-Octaprenyl-Diphosphate:4-Hydroxybenzoate 3-Octaprenyltransferase, EC 2.5.1.-, 2.5.1.39
   4-Hydroxybenzoate + Farnesylfarnesylgeraniol -> 3-Octaprenyl-4-hydroxybenzoate + PPi + H+  (cytosol)
   Genes: chl:Chy400_0915

3. Polyisopentenylpyrolinate:4-hydroxybenzoate nonaprenyltransferase, EC 2.5.1.-, 2.5.1.39
   Polyprenyl diphosphate + 4-Hydroxybenzoate <-> 4-Hydroxy-3-polyprenylbenzoate + PPi + H+  (cytosol)
   Genes: chl:Chy400_0915

4. R08774, EC 2.1.1.201
   2-Polyprenyl-6-methoxy-1,4-benzoquinone + S-Adenosyl-L-methionine <-> 2-Polyprenyl-3-methyl-6-methoxy-1,4-benzoquinone + S-Adenosyl-homocysteine + H+  (cytosol)
   Genes: eak:EKH55_3829 or cfl:Cfla_3576 or noz:DMB37_36850 or mba:Mbar_A0008 or lru:HMPREF0538_20135 or agd:FRZ59_00590 or scx:AS200_01630 or hla:Hlac_1953 or tmm:Tmari_1396 or huw:FPZ11_16085 or hmu:Hmuk_2783 or shy:SHJG_8678 or gmr:GmarT_43800 or mid:MIP_04153 or amyc:CU254_01330 or satk:SA2016_3162 or mmb:Mmol_1817 or ddr:Deide_22750 or soo:FBF35_01885

5. S-Adenosyl-L-Methione:Demethylmenaquinone Methyltransferase, EC 2.1.1.163
   2dmmq7 + S-Adenosyl-L-methionine <-> mql7 + S-Adenosyl-homocysteine + H+  (cytosol)
   Genes: eak:EKH55_3829 or cfl:Cfla_3576 or noz:DMB37_36850 or mba:Mbar_A0008 or lru:HMPREF0538_20135 or agd:FRZ59_00590 or scx:AS200_01630 or hla:Hlac_1953 or tmm:Tmari_1396 or huw:FPZ11_16085 or hmu:Hmuk_2783 or shy:SHJG_8678 or gmr:GmarT_43800 or mid:MIP_04153 or amyc:CU254_01330 or satk:SA2016_3162 or mmb:Mmol_1817 or ddr:Deide_22750 or soo:FBF35_01885

6. S-adenosyl-L-methione:demethylmenaquinol methyltransferase, EC 2.1.1.163
   Demethylmenaquinol + S-Adenosyl-L-methionine <-> Menaquinol + S-Adenosyl-homocysteine + H+  (cytosol)
   Genes: eak:EKH55_3829 or cfl:Cfla_3576 or noz:DMB37_36850 or mba:Mbar_A0008 or lru:HMPREF0538_20135 or agd:FRZ59_00590 or scx:AS200_01630 or hla:Hlac_1953 or tmm:Tmari_1396 or huw:FPZ11_16085 or hmu:Hmuk_2783 or shy:SHJG_8678 or gmr:GmarT_43800 or mid:MIP_04153 or amyc:CU254_01330 or satk:SA2016_3162 or mmb:Mmol_1817 or ddr:Deide_22750 or soo:FBF35_01885

7. R05614, EC 2.1.1.64
   2-Octaprenyl-3-methyl-5-hydroxy-6-methoxy-1,4-benzoquinone + S-Adenosyl-L-methionine <-> Ubiquinone-8 + S-Adenosyl-homocysteine + 3 H+  (cytosol)
   Genes: ipa:Isop_1577 or euz:DVS28_a0876 or paut:Pdca_42800 or rmuc:FOB66_09520 or strf:ASR50_29855 or mem:Memar_1232 or dsh:Dshi_3400 or kqi:F1D05_03580 or ghl:GM160_03740 or msc:BN69_3285 or chn:A605_06570 or lus:E5843_00780 or lgu:LG3211_4397 or ado:A6F68_00773

8. S-Adenosyl-L-Methionine:3-(All-Trans-Octaprenyl)Benzene-1,2-Diol 2-O-Methyltransferase, EC 2.1.1.222
   2-Octaprenyl-6-hydroxyphenol + S-Adenosyl-L-methionine <-> 2-Octaprenyl-6-methoxyphenol + S-Adenosyl-homocysteine + H+  (cytosol)
   Genes: ipa:Isop_1577 or euz:DVS28_a0876 or paut:Pdca_42800 or rmuc:FOB66_09520 or strf:ASR50_29855 or mem:Memar_1232 or dsh:Dshi_3400 or kqi:F1D05_03580 or ghl:GM160_03740 or msc:BN69_3285 or chn:A605_06570 or lus:E5843_00780 or lgu:LG3211_4397 or ado:A6F68_00773

9. S-Adenosyl-L-Methionine:3-Polyprenylcatechol 1-O-Methyltransferase;, EC 2.1.1.-, 2.1.1.222
   3-Polyprenylcatechol + S-Adenosyl-L-methionine <-> 2-Polyprenyl-6-methoxyphenol + S-Adenosyl-homocysteine + H+  (cytosol)
   Genes: ipa:Isop_1577 or euz:DVS28_a0876 or paut:Pdca_42800 or rmuc:FOB66_09520 or strf:ASR50_29855 or mem:Memar_1232 or dsh:Dshi_3400 or kqi:F1D05_03580 or ghl:GM160_03740 or msc:BN69_3285 or chn:A605_06570 or lus:E5843_00780 or lgu:LG3211_4397 or ado:A6F68_00773

10. R08781, EC 2.1.1.114, 2.1.1.64
   2-Polyprenyl-3-methyl-5-hydroxy-6-methoxy-1,4-benzoquinone + S-Adenosyl-L-methionine <-> S-Adenosyl-homocysteine + Q  (cytosol)
   Genes: ipa:Isop_1577 or euz:DVS28_a0876 or paut:Pdca_42800 or rmuc:FOB66_09520 or strf:ASR50_29855 or mem:Memar_1232 or dsh:Dshi_3400 or kqi:F1D05_03580 or ghl:GM160_03740 or msc:BN69_3285 or chn:A605_06570 or lus:E5843_00780 or lgu:LG3211_4397 or ado:A6F68_00773

11. Nadh:Menaquinone Oxidoreductase, EC 1.6.5.2
   NADH + H+ + mql7 <-> NAD + Menaquinol  (cytosol)
   Genes: aua:M673_07080 or das:Daes_0512 or aab:A4R43_16110 or dat:HRM2_16600 or paut:Pdca_33270 or slau:SLA_6773 or spse:SULPSESMR1_02847 or cum:NI26_00345 or amyc:CU254_03290 or amyc:CU254_24810 or mjr:EB229_15965 or cai:Caci_4944 or emg:BBD33_11400 or jte:ASJ30_00605 or sbh:SBI_03094 or stq:Spith_0617 or palc:A0T30_08125

12. rxn03397_c, EC 2.1.1.201
   2-Octaprenyl-6-methoxy-1,4-benzoquinone + S-Adenosyl-L-methionine -> 2-Octaprenyl-3-methyl-6-methoxy-1,4-benzoquinone + S-Adenosyl-homocysteine + H+  (cytosol)
   Genes: eak:EKH55_3829 or cfl:Cfla_3576 or noz:DMB37_36850 or mba:Mbar_A0008 or lru:HMPREF0538_20135 or agd:FRZ59_00590 or scx:AS200_01630 or hla:Hlac_1953 or tmm:Tmari_1396 or huw:FPZ11_16085 or hmu:Hmuk_2783 or shy:SHJG_8678 or gmr:GmarT_43800 or mid:MIP_04153 or amyc:CU254_01330 or satk:SA2016_3162 or mmb:Mmol_1817 or ddr:Deide_22750 or soo:FBF35_01885

13. RXN-2562, EC 2.1.1.95
   delta-Tocopherol + S-Adenosyl-L-methionine -> beta-Tocopherol + S-Adenosyl-homocysteine + H+  (cytosol)
   Genes: cig:E7741_08695 or cya:CYA_2254 or rul:UC8_29360

14. S-adenosyl-L-methionine:gamma-tocopherol 5-O-methyltransferase, EC 2.1.1.95
   gamma-Tocopherol + S-Adenosyl-L-methionine -> Vitamin E + S-Adenosyl-homocysteine + H+  (cytosol)
   Genes: cig:E7741_08695 or cya:CYA_2254 or rul:UC8_29360

15. Tyrosine Transaminase, EC 2.6.1.1, 2.6.1.5, 2.6.1.57
   L-Tyrosine + 2-Oxoglutarate <-> L-Glutamate + p-hydroxyphenylpyruvate  (cytosol)
   Genes: amyc:CU254_09180 or pmad:BAY61_02595 or pmut:DPM13_18890 or amyc:CU254_28520 or ttj:TTHA0046 or amyc:CU254_40675

16. 4-Hydroxyphenylpyruvate-Dioxygenase-Rxn.E, EC 1.13.11.27
   O2 + p-hydroxyphenylpyruvate -> CO2 + Homogentisate  (cytosol)
   Genes: amyc:CU254_33000 or amyc:CU254_25635 or plab:C6361_15520

17. Menf, EC 5.4.4.2, 5.4.99.6
   Chorismate <-> Isochorismate  (cytosol)
   Genes: amyc:CU254_34740

18. Sephchc Synthase, EC 2.2.1.9
   2-Oxoglutarate + H+ + Isochorismate -> 2-Succinyl-5-enolpyruvyl-6-hydroxy-3-cyclohexene-1-carboxylate + CO2  (cytosol)
   Genes: amyc:CU254_01280

19. 5-Enolpyruvoyl-6-Hydroxy-2-Succinylcyclohex-3-Ene-1-Carboxylate Pyruvate-Lyase [(1R,6R)-6-Hydroxy-2-Succinylcyclohexa-2,4-Diene-1-Carboxylate-Forming], EC 4.2.99.20
   2-Succinyl-5-enolpyruvyl-6-hydroxy-3-cyclohexene-1-carboxylate -> Pyruvate + SHCHC  (cytosol)
   Genes: sti:Sthe_3023

20. (1R,6R)-6-hydroxy-2-succinylcyclohexa-2,4-diene-1-carboxylate hydrolyase (2-succinylbenzoate-forming), EC 4.2.1.113
   SHCHC -> Succinylbenzoate + H2O  (cytosol)
   Genes: amyc:CU254_33435 or amyc:CU254_35420

21. O-Succinylbenzoate:CoA ligase (AMP-forming), EC 6.2.1.26
   Succinylbenzoate + ATP + CoA -> Succinylbenzoyl-CoA + PPi + AMP + H+  (cytosol)
   Genes: amyc:CU254_01270

22. Naphthoate Synthase, EC 4.1.3.36
   H+ + Succinylbenzoyl-CoA <-> H2O + 1,4-Dihydroxy-2-naphthoyl-CoA  (cytosol)
   Genes: amyc:CU254_01275

23. 1,4-dihydroxy-2-naphthoyl-CoA hydrolase, EC 3.1.2.28
   1,4-Dihydroxy-2-naphthoyl-CoA + H2O -> 1-4-Dihydroxy-2-naphthoate + CoA + H+  (cytosol)
   Genes: amyc:CU254_34785 or amyc:CU254_22900

24. rxn04673, EC 2.5.1.-
   Phytyl diphosphate + 1-4-Dihydroxy-2-naphthoate -> Demethylphylloquinone + CO2 + PPi + 2 H+  (cytosol)
   Genes: amyc:CU254_01265

25. rxn04674, EC 2.1.1.163
   Demethylphylloquinone + S-Adenosyl-L-methionine -> Vitamin K1 + S-Adenosyl-homocysteine + H+  (cytosol)
   Genes: eak:EKH55_3829 or cfl:Cfla_3576 or noz:DMB37_36850 or mba:Mbar_A0008 or lru:HMPREF0538_20135 or agd:FRZ59_00590 or scx:AS200_01630 or hla:Hlac_1953 or tmm:Tmari_1396 or huw:FPZ11_16085 or hmu:Hmuk_2783 or shy:SHJG_8678 or gmr:GmarT_43800 or mid:MIP_04153 or amyc:CU254_01330 or satk:SA2016_3162 or mmb:Mmol_1817 or ddr:Deide_22750 or soo:FBF35_01885

Genes: plq:AA042_17045, pfc:PflA506_4221, eak:EKH55_3829, cfl:Cfla_3576, noz:DMB37_36850, mba:Mbar_A0008, lru:HMPREF0538_20135, agd:FRZ59_00590, scx:AS200_01630, hla:Hlac_1953, tmm:Tmari_1396, huw:FPZ11_16085, hmu:Hmuk_2783, shy:SHJG_8678, gmr:GmarT_43800, mid:MIP_04153, amyc:CU254_01330, satk:SA2016_3162, mmb:Mmol_1817, ddr:Deide_22750, soo:FBF35_01885, cig:E7741_08695, cya:CYA_2254, rul:UC8_29360, amyc:CU254_34785, amyc:CU254_22900, amyc:CU254_33435, amyc:CU254_35420, ipa:Isop_1577, euz:DVS28_a0876, paut:Pdca_42800, rmuc:FOB66_09520, strf:ASR50_29855, mem:Memar_1232, dsh:Dshi_3400, kqi:F1D05_03580, ghl:GM160_03740, msc:BN69_3285, chn:A605_06570, lus:E5843_00780, lgu:LG3211_4397, ado:A6F68_00773, amyc:CU254_01265, amyc:CU254_09180, pmad:BAY61_02595, pmut:DPM13_18890, amyc:CU254_28520, ttj:TTHA0046, amyc:CU254_40675, amyc:CU254_33000, amyc:CU254_25635, plab:C6361_15520, amyc:CU254_01270, aua:M673_07080, das:Daes_0512, aab:A4R43_16110, dat:HRM2_16600, paut:Pdca_33270, slau:SLA_6773, spse:SULPSESMR1_02847, cum:NI26_00345, amyc:CU254_03290, amyc:CU254_24810, mjr:EB229_15965, cai:Caci_4944, emg:BBD33_11400, jte:ASJ30_00605, sbh:SBI_03094, stq:Spith_0617, palc:A0T30_08125, amyc:CU254_01280, amyc:CU254_34740, amyc:CU254_01275, chl:Chy400_0915, sti:Sthe_3023

Subsystem: Ubiquinone and other terpenoid-quinone biosynthesis